645512.3 (emmamglass/ProbioticsAndWomensHealth): Peptidoglycan biosynthesis
Organism: Jonquetella anthropi E3_33 E1
8 reactions and 8 genes.
The model file names no subsystems; reactions are grouped by the subsystem or pathway that their identifiers have in BiGG, VMH, KEGG or MetaCyc, so a group may be only a fragment of its pathway.
The model names genes by KEGG entries, such as aco:Amico_1466. These are probably homologs, not this organism's own genes.

1. Undecaprenyl-diphosphate phosphohydrolase (rxn03901_c), EC 3.6.1.27
   Bactoprenyl diphosphate + H2O -> Undecaprenylphosphate + Phosphate + 2 H+  (cytosol)
   Genes: aco:Amico_1466 or tmai:FVE67_06405

2. Udpmurac(Oyl-L-Ala-D-Gamma-Glu-L-Lys-D-Ala-D-Ala):Undecaprenyl-Phosphate Phospho-N-Acetylmuramoyl-Pentapeptide-Transferase (rxn03903_c), EC 2.7.8.13
   UDPMurAc(oyl-L-Ala-D-gamma-Glu-L-Lys-D-Ala-D-Ala) + Undecaprenylphosphate <-> MurAc(oyl-L-Ala-D-gamma-Glu-L-Lys-D-Ala-D-Ala)-diphospho- undecaprenol + UMP  (cytosol)
   Genes: cpor:BED41_07530

3. Udp-N-Acetylmuramoyl-L-Alanyl-Gamma-D-Glutamyl-Meso-2,6-Diaminopimeloyl-D-Alanyl-D-Alanine:Undecaprenyl-Phosphate Phospho-N-Acetylmuramoyl-Pentapeptide-Transferase (rxn03904_c), EC 2.7.8.13
   Undecaprenylphosphate + UDP-N-acetylmuramoyl-L-alanyl-D-glutamyl-6-carboxy-L-lysyl-D-alanyl- D-alanine <-> UMP + Undecaprenyl-diphospho-N-acetylmuramoyl-L-alanyl-D-glutamyl-meso-2-6-diaminopimeloyl-D-alanyl-D-alanine  (cytosol)
   Genes: cpor:BED41_07530

4. Udp-N-Acetyl-D-Glucosamine:Undecaprenyl-Diphospho-N-Acetylmuramoyl-L-Alanyl-Gamma-D-Glutamyl-Meso-2,6-Diaminopimeloyl-D-Alanyl-D-Alanine 4-Beta-N-Acetylglucosaminlytransferase (rxn03408_c), EC 2.4.1.227
   Undecaprenyl-diphospho-N-acetylmuramoyl-L-alanyl-D-glutamyl-meso-2-6-diaminopimeloyl-D-alanyl-D-alanine + UDP-N-acetylglucosamine <-> Undecaprenyl-diphospho-N-acetylmuramoyl--N-acetylglucosamine-L-ala-D-glu-meso-2-6-diaminopimeloyl-D-ala-D-ala + UDP  (cytosol)
   Genes: tai:Taci_0872

5. Udp-N-Acetyl-D-Glucosamine:N-Acetyl-Alpha-D-Muramyl(Oyl-L-Ala-Gamma-D-Glu-L-Lys-D-Ala-D-Ala)-Diphosphoundecaprenol 4-Beta-N-Acetylglucosaminlytransferase (rxn03933_c), EC 2.4.1.227
   MurAc(oyl-L-Ala-D-gamma-Glu-L-Lys-D-Ala-D-Ala)-diphospho- undecaprenol + UDP-N-acetylglucosamine <-> Undecaprenyl-diphospho-N-acetylmuramoyl-(N-acetylglucosamine)-L-alanyl-gamma-D-glutamyl-L-lysyl-D-alanyl-D-alanine + UDP  (cytosol)
   Genes: tai:Taci_0872

6. Udp-N-Acetylmuramoyl-L-Alanyl-D-Glutamyl-L-Lysine:Alanyl-D-Alanine Ligase (Adp-Forming) (rxn03140_c), EC 6.3.2.10
   UDP-N-acetylmuramoyl-L-alanyl-D-glutamyl-L-lysine + ATP + Ala-Ala <-> UDP-N-acetylmuramoyl-L-alanyl-D-glutamyl-L-lysyl-D-alanyl-D-alanine + ADP + Phosphate + H+  (cytosol)
   Genes: cpor:BED41_07525 or hmo:HM1_1592 or mmc:Mmcs_4665 or slac:SKTS_14590

7. UDP-N-acetylmuramoyl-L-alanyl-D-glutamate:L-lysine ligase (rxn02010_c), EC 6.3.2.7
   ATP + L-Lysine + UDP-N-acetylmuramoyl-L-alanyl-D-glutamate -> UDP-N-acetylmuramoyl-L-alanyl-gamma-D-glutamyl-L-lysine + ADP + Phosphate + H+  (cytosol)

8. UDP-N-acetylmuramoyl-L-alanyl-D-glutamyl-L-lysine:alanyl-D-alanine (rxn03141_c), EC 6.3.2.10
   UDP-N-acetylmuramoyl-L-alanyl-gamma-D-glutamyl-L-lysine + ATP + Ala-Ala -> UDPMurAc(oyl-L-Ala-D-gamma-Glu-L-Lys-D-Ala-D-Ala) + ADP + Phosphate + H+  (cytosol)